carveme_model (segrelab/GEM-atcc27126): Nucleotide Metabolism
Organism: an organism or community that the file does not name
5 reactions.
The model file names no subsystems; reactions are grouped by the subsystem or pathway that their identifiers have in BiGG, VMH, KEGG or MetaCyc, so a group may be only a fragment of its pathway.

reaction | equation | compartment | EC | gene rule | PMID
Adenylate kinase (Inorganic triphosphate) | AMP + Inorganic triphosphate <=> ADP + Diphosphate | cytosol | - | - | -
NAD kinase dTTP | DTTP + Nicotinamide adenine dinucleotide <=> DTDP + Nicotinamide adenine dinucleotide phosphate + H+ | cytosol | - | - | -
Purine-nucleoside phosphorylase (Adenosine) | Adenosine + Phosphate <=> Adenine + Alpha-D-Ribose 1-phosphate | cytosol | - | - | -
Purine-nucleoside phosphorylase (Deoxyadenosine) | Deoxyadenosine + Phosphate <=> 2-Deoxy-D-ribose 1-phosphate + Adenine | cytosol | - | - | -
Pyrimidine-nucleoside phosphorylase (uracil) | Phosphate + Uridine => Alpha-D-Ribose 1-phosphate + Uracil | cytosol | - | - | -